The Consensus Genome-Scale Metabolic Model of Yeast (hongzhonglu/digital_cell_course): Terpenoid backbone biosynthesis
Organism: Saccharomyces cerevisiae S288C
13 reactions and 9 genes.

1. hydroxymethylglutaryl CoA synthase, EC 2.3.3.10
   acetoacetyl-CoA + acetyl-CoA + H2O -> 3-hydroxy-3-methylglutaryl-CoA + CoA + H+  (cytoplasm)
   Genes: ERG13
   Note: alternative MetaNetX ID MNXR100660 (PR #220)

2. hydroxymethylglutaryl CoA reductase, EC 1.1.1.34
   3-hydroxy-3-methylglutaryl-CoA + 2 H+ + 2 NADPH -> (R)-mevalonate + CoA + 2 NADP(+)  (cytoplasm)
   Genes: HMG2 or HMG1
   Note: alternative MetaNetX ID MNXR100659 (PR #220)

3. mevalonate kinase (atp), EC 2.7.1.36
   (R)-mevalonate + ATP -> (R)-5-phosphomevalonic acid + ADP + H+  (cytoplasm)
   Genes: ERG12

4. phosphomevalonate kinase, EC 2.7.4.2
   (R)-5-phosphomevalonic acid + ATP -> (R)-5-diphosphomevalonic acid + ADP  (cytoplasm)
   Genes: ERG8

5. mevalonate pyrophoshate decarboxylase, EC 4.1.1.33
   (R)-5-diphosphomevalonic acid + ATP -> ADP + CO2 + isopentenyl diphosphate + phosphate  (cytoplasm)
   Genes: MVD1

6. dimethylallyltranstransferase, EC 2.5.1.1, 2.5.1.10
   isopentenyl diphosphate + prenyl diphosphate(3-) -> diphosphate + geranyl diphosphate  (cytoplasm)
   Genes: ERG20

7. geranyltranstransferase, EC 2.5.1.1, 2.5.1.10
   geranyl diphosphate + isopentenyl diphosphate -> farnesyl diphosphate + diphosphate  (cytoplasm)
   Genes: ERG20

8. isopentenyl-diphosphate D-isomerase, EC 5.3.3.2
   isopentenyl diphosphate <-> prenyl diphosphate(3-)  (cytoplasm)
   Genes: IDI1

9. mevalonate kinase (ctp), EC 2.7.1.36
   (R)-mevalonate + CTP -> (R)-5-phosphomevalonic acid + CDP + H+  (cytoplasm)
   Genes: ERG12

10. mevalonate kinase (gtp), EC 2.7.1.36
   (R)-mevalonate + GTP -> (R)-5-phosphomevalonic acid + GDP + H+  (cytoplasm)
   Genes: ERG12

11. mevalonate kinase (UTP), EC 2.7.1.36
   (R)-mevalonate + UTP -> (R)-5-phosphomevalonic acid + H+ + UDP  (cytoplasm)
   Genes: ERG12

12. hydroxymethylglutaryl CoA synthase, EC 2.3.3.10
   acetoacetyl-CoA + acetyl-CoA + H2O -> 3-hydroxy-3-methylglutaryl-CoA + CoA + H+  (mitochondrion)
   Genes: ERG13

13. trans-pentaprenyltranstransferase, EC 2.5.1.-
   isopentenyl diphosphate + pentaprenyl diphosphate -> diphosphate + hexaprenyl diphosphate  (mitochondrion)
   Genes: COQ1
   Evidence: PMID 2198286